2014_5_22_model (marichards/methanococcus): Thiamine metabolism
Organism: an organism or community that the file does not name
6 reactions and 4 genes.
The model file names no subsystems; reactions are grouped by the subsystem or pathway that their identifiers have in BiGG, VMH, KEGG or MetaCyc, so a group may be only a fragment of its pathway.

1. ATP:4-amino-5-hydroxymethyl-2-methylpyrimidine 5-phosphotransferase (rxn02484_c0), EC 2.7.1.49
   ATP + Toxopyrimidine <=> ADP + 4-Amino-5-phosphomethyl-2-methylpyrimidine  (cytosol)
   Genes: mmp1639

2. ATP:4-amino-2-methyl-5-phosphomethylpyrimidine phosphotransferase (rxn03108_c0), EC 2.7.4.7
   ATP + 4-Amino-5-phosphomethyl-2-methylpyrimidine <=> ADP + 4-Amino-2-methyl-5-diphosphomethylpyrimidine  (cytosol)
   Genes: mmp1639

3. 2-Methyl-4-amino-5-hydroxymethylpyrimidine-diphosphate:4-methyl-5- (rxn02305_c0), EC 2.5.1.3
   H + 4-Amino-2-methyl-5-diphosphomethylpyrimidine + 4-Methyl-5-2-phosphoethyl-thiazole <=> PPi + Thiamine_phosphate  (cytosol)
   Genes: mmp1139

4. ATP:thiamin-phosphate phosphotransferase (rxn00438_c0), EC 2.7.4.16
   ATP + Thiamine_phosphate <=> ADP + TPP  (cytosol)
   Genes: mmp1124

5. ATP:4-methyl-5-(2-hydroxyethyl)-thiazole 2-phosphotransferase (rxn03075_c0), EC 2.7.1.50
   ATP + 4-Methyl-5-2-hydroxyethyl-thiazole <=> ADP + 4-Methyl-5-2-phosphoethyl-thiazole  (cytosol)
   Genes: mmp1138

6. ATP:thiamine phosphotransferase (rxn01538_c0), EC 2.7.1.89
   ATP + Thiamin => ADP + Thiamine_phosphate  (cytosol)